A KEGG organism pathway
Organism: Nonlabens sp. MIC269 (Prokaryotes > Bacteria > Bacteroidota > Nonlabens)
Derived from the reference map by orthology, which does not show that the pathway is active here.

## Reactions
  beta-Alanine => Pantothenate. ATP + (R)-Pantoate + beta-Alanine <=> AMP + Diphosphate + Pantothenate (R02473, EC 6.3.2.1). Catalysed by pantoate--beta-alanine ligase: AAT17_06875.
  L-Aspartate => beta-Alanine. L-Aspartate <=> beta-Alanine + CO2 (R00489, EC 4.1.1.11). Catalysed by aspartate 1-decarboxylase: AAT17_06870; tyrosine decarboxylase / aspartate 1-decarboxylase: AAT17_11255.
  3-Aminopropanal => beta-Alanine. 3-Aminopropanal + NAD+ + H2O <=> beta-Alanine + NADH + H+ (R00904, EC 1.2.1.3). Catalysed by aldehyde dehydrogenase (NAD+): AAT17_00485, AAT17_04780.
  4-Aminobutyraldehyde => 4-Aminobutanoate. 4-Aminobutyraldehyde + NAD+ + H2O <=> 4-Aminobutanoate + NADH + H+ (R02549, EC 1.2.1.3). Catalysed by aldehyde dehydrogenase (NAD+): AAT17_00485, AAT17_04780.

Name of this pathway: beta-Alanine metabolism - Nonlabens sp. MIC269
KEGG pathway nom00410
Class: Metabolism > Metabolism of other amino acids
